Steroid metabolism in Salmonella enterica subsp enterica serovar Agona str 24 H 04
Subsystem of AGORA2 Salmonella enterica subsp enterica serovar Agona str 24 H 04, a genome-scale metabolic model of Salmonella enterica subsp enterica serovar Agona str 24 H 04, version 2.01. It holds 4 reactions and 6 genes.

- 25(S)-trihydroxycoprostanoyl-CoA + Nicotinamide adenine dinucleotide <=> 3a,7a-Dihydroxy-5b-24-oxocholestanoyl-CoA + proton + Nicotinamide adenine dinucleotide - reduced in the cytosol. 3alpha,7alpha,24-trihydroxy-5beta-cholestanoyl-CoA oxidoreductase (NAD), encoded by SA24_RS25320 or SA24_RS22980.
- Water + cholesterol ester <=> R total 2 position + cholesterol + proton in the cytosol. cholesterol ester acylhydrolase, encoded by WP_000210991.1.
- 11-deoxycorticosterone <=> 20-Hydroxy-3-oxopregn-4-en-21-al in the cytosol. 11-Deoxycorticosterone ketol-isomerase, encoded by SA24_RS07940 or WP_000724126.1.
- 3beta-hydroxyandrost-5-en-17-one 3-sulfate(1-) + Water => 3beta-hydroxyandrost-5-en-17-one + proton + sulfate in the cytosol. Steryl-Sulfatase (EC 3.1.6.2), encoded by SA24_RS08925.